EMBL GEMs Kurthia senegalensis type strain JC8E: Glycine, serine, alanine, and threonine metabolism
Organism: Kurthia senegalensis type strain JC8E
3 reactions and 2 genes.
The model file names no subsystems; reactions are grouped by the subsystem or pathway that their identifiers have in BiGG, VMH, KEGG or MetaCyc, so a group may be only a fragment of its pathway.

- L-Homoserine + NAD+ <-> L-Aspartate 4-semialdehyde + H+ + NADH in the cytosol. HSDx (EC 1.1.1.3), encoded by WP_010302819.1.
- L-Allo-threonine -> Acetaldehyde + Glycine in the cytosol. L-allo-Threonine Aldolase (EC 4.1.2.5), no gene assigned.
- L-Threonine -> Acetaldehyde + Glycine in the cytosol. Threonine aldolase (EC 4.1.2.5), encoded by WP_010304795.1.